EMBL GEMs Paeniclostridium sordellii CBA7122: Purine and Pyrimidine Biosynthesis
Organism: Paeniclostridium sordellii CBA7122
21 reactions and 20 genes.
The model file names no subsystems; reactions are grouped by the subsystem or pathway that their identifiers have in BiGG, VMH, KEGG or MetaCyc, so a group may be only a fragment of its pathway.

reaction | equation | compartment | EC | gene rule | PMID
ADSS: Adenylosuccinate synthase | L-Aspartate + GTP + IMP → N6-(1,2-Dicarboxyethyl)-AMP + GDP + 2 H+ + Phosphate | cytosol | 6.3.4.4 | WP_057577065.1 | -
ADSL1r: Adenylsuccinate lyase | N6-(1,2-Dicarboxyethyl)-AMP ⇌ AMP + Fumarate | cytosol | 4.3.2.2 | purB | -
ADSL2r: Adenylosuccinate lyase | (S)-2-[5-Amino-1-(5-phospho-D-ribosyl)imidazole-4-carboxamido]succinate ⇌ 5-Amino-1-(5-Phospho-D-ribosyl)imidazole-4-carboxamide + Fumarate | cytosol | 4.3.2.2 | purB | -
AICART: Phosphoribosylaminoimidazolecarboxamide formyltransferase | 10-Formyltetrahydrofolate + 5-Amino-1-(5-Phospho-D-ribosyl)imidazole-4-carboxamide ⇌ 5-Formamido-1-(5-phospho-D-ribosyl)imidazole-4-carboxamide + 5,6,7,8-Tetrahydrofolate | cytosol | 2.1.2.3 | purH | -
IMPC: IMP cyclohydrolase | H2O + IMP ⇌ 5-Formamido-1-(5-phospho-D-ribosyl)imidazole-4-carboxamide | cytosol | 3.5.4.10 | purH | -
GARFT: Phosphoribosylglycinamide formyltransferase | 10-Formyltetrahydrofolate + N1-(5-Phospho-D-ribosyl)glycinamide ⇌ N2-Formyl-N1-(5-phospho-D-ribosyl)glycinamide + H+ + 5,6,7,8-Tetrahydrofolate | cytosol | 2.1.2.2 | WP_057537011.1 | -
PRFGS: Phosphoribosylformylglycinamidine synthase | ATP + N2-Formyl-N1-(5-phospho-D-ribosyl)glycinamide + L-Glutamine + H2O → ADP + 2-(Formamido)-N1-(5-phospho-D-ribosyl)acetamidine + L-Glutamate + H+ + Phosphate | cytosol | 6.3.5.3 | WP_057537008.1 | -
PRAIS: Phosphoribosylaminoimidazole synthase | ATP + 2-(Formamido)-N1-(5-phospho-D-ribosyl)acetamidine → ADP + 5-amino-1-(5-phospho-D-ribosyl)imidazole + 2 H+ + Phosphate | cytosol | 6.3.3.1 | WP_057577055.1 | -
AIRC2: Phosphoribosylaminoimidazole carboxylase | 5-amino-1-(5-phospho-D-ribosyl)imidazole + ATP + Bicarbonate → 5-phosphoribosyl-5-carboxyaminoimidazole + ADP + H+ + Phosphate | cytosol | 6.3.4.18 | WP_057537018.1 | -
AIRC3: Phosphoribosylaminoimidazole carboxylase (mutase rxn) | 5-amino-1-(5-phospho-D-ribosyl)imidazole-4-carboxylate ⇌ 5-phosphoribosyl-5-carboxyaminoimidazole | cytosol | 5.4.99.18 | WP_057537018.1 | -
ASPCT: Aspartate carbamoyltransferase | L-Aspartate + Carbamoyl phosphate → N-Carbamoyl-L-aspartate + H+ + Phosphate | cytosol | 2.1.3.2 | - | -
DHORTS: Dihydroorotase | (S)-Dihydroorotate + H2O ⇌ N-Carbamoyl-L-aspartate + H+ | cytosol | 3.5.2.3 | WP_057537026.1 or WP_057537037.1 | -
DHORD5: Dihydroorotic acid (menaquinone-8) | (S)-Dihydroorotate + Menaquinone 8 → Menaquinol 8 + Orotate | cytosol | - | WP_021127460.1 and WP_057537025.1 | -
ORPT: Orotate phosphoribosyltransferase | Orotidine 5'-phosphate + Diphosphate ⇌ Orotate + 5-Phospho-alpha-D-ribose 1-diphosphate | cytosol | 2.4.2.10 | WP_057537024.1 | -
GLUPRT: Glutamine phosphoribosyldiphosphate amidotransferase | L-Glutamine + H2O + 5-Phospho-alpha-D-ribose 1-diphosphate → L-Glutamate + Diphosphate + 5-Phospho-beta-D-ribosylamine | cytosol | 2.4.2.14 | purF | -
PRAGSr: Phosphoribosylglycinamide synthase | ATP + Glycine + 5-Phospho-beta-D-ribosylamine ⇌ ADP + N1-(5-Phospho-D-ribosyl)glycinamide + H+ + Phosphate | cytosol | 6.3.4.13 | WP_057537009.1 | -
IMPD: IMP dehydrogenase | H2O + IMP + NAD+ → H+ + NADH + Xanthosine 5'-phosphate | cytosol | 1.1.1.205 | guaB or prdR | -
GMPS2: GMP synthase | ATP + L-Glutamine + H2O + Xanthosine 5'-phosphate → AMP + L-Glutamate + GMP + 2 H+ + Diphosphate | cytosol | 6.3.5.2 | WP_021127473.1 | -
GK2: Guanylate kinase  GMPdATP | DATP + GMP ⇌ DADP + GDP | cytosol | 2.7.4.8 | WP_021129216.1 | -
OMPDC: Orotidine-5'-phosphate decarboxylase | H+ + Orotidine 5'-phosphate → CO2 + UMP | cytosol | 4.1.1.23 | pyrF | -
PRASCSi: Phosphoribosylaminoimidazolesuccinocarboxamide synthase | 5-amino-1-(5-phospho-D-ribosyl)imidazole-4-carboxylate + L-Aspartate + ATP → (S)-2-[5-Amino-1-(5-phospho-D-ribosyl)imidazole-4-carboxamido]succinate + ADP + H+ + Phosphate | cytosol | 6.3.2.6 | purC | -